Path2Models BMID000000141247: Lipopolysaccharide biosynthesis
Organism: Cupriavidus necator (strain ATCC 17699 / H16 / DSM 428 / Stanier 337)
17 reactions and 27 genes.
The model assigns no subsystems; reactions are grouped by the KEGG pathway of their KEGG reaction, so a group may be only a fragment of its pathway. Arrows are two-way because the pipeline did not curate directions.

reaction | equation | compartment | EC | gene rule | PMID
MNXR4759_i: D-glycero-beta-D-manno-heptose-7-phosphate aldose-ketose-isomerase | sedoheptulose 7-phosphate(2-) <-> D-glycero-beta-D-manno-heptose 7-phosphate | intracellular | 5.3.1.28 | H16_A3578 or PHG074 | -
MNXR2786_i: D-glycero-beta-D-manno-heptose 1,7-bisphosphate 7-phosphohydrolase | D-glycero-beta-D-manno-heptose 1,7-bisphosphate + H2O <-> D-glycero-beta-D-manno-heptose 1-phosphate + phosphate | intracellular | 3.1.3.82 | H16_A0520 or MetaCyc_GJUJ_520_MONOMER | -
MNXR37169_i: R05146 | (KDO)2-(lauroyl)-lipid IVA + holo-[acyl-carrier protein] <-> a dodecanoyl-[acp] + (KDO)2-lipid IVA | intracellular | 2.3.1.- | H16_A0228 or H16_A0229 or H16_B0917 or MetaCyc_GJUJ_4624_MONOMER or MetaCyc_GJUJ_228_MONOMER or MetaCyc_GJUJ_229_MONOMER | -
MNXR3620_i: CMP-3-deoxy-D-manno-oct-2-ulosonate:(KDO)-lipid IVA 3-deoxy-D-manno-oct-2-ulosonate transferase | H(+) + CMP + (KDO)2-lipid IVA <-> (KDO)-lipid IVA + CMP-3-deoxy-D-manno-octulosonate | intracellular | 2.4.99.13 | H16_A2883 or MetaCyc_GJUJ_2847_MONOMER | -
MNXR3174_i: CTP:3-deoxy-D-manno-octulosonate cytidylyltransferase | H(+) + diphosphate(3-) + CMP-3-deoxy-D-manno-octulosonate <-> CTP(3-) + 3-deoxy-D-manno-octulosonate | intracellular | 2.7.7.38 | H16_A0604 or MetaCyc_GJUJ_603_MONOMER | -
MNXR3175_i: 3-Deoxy-D-manno-octulosonate-8-phosphate 8-phosphohydrolase | phosphate + 3-deoxy-D-manno-octulosonate <-> 8-phosphonato-3-deoxy-D-manno-oct-2-ulosonate(3-) + H2O | intracellular | 3.1.3.45 | - | -
MNXR3176_i: phosphoenolpyruvate:D-arabinose-5-phosphate C-(1-carboxyvinyl)transferase (phosphate-hydrolysing, 2-carboxy-2-oxoethyl-forming) | D-arabinose 5-phosphate + H2O + phosphoenolpyruvate <-> 8-phosphonato-3-deoxy-D-manno-oct-2-ulosonate(3-) + phosphate | intracellular | 2.5.1.55, 4.1.2.16 | H16_A1186 or MetaCyc_GJUJ_1183_MONOMER | -
MNXR3619_i: CMP-3-deoxy-D-manno-oct-2-ulosonate:lipid IVA 3-deoxy-D-manno-oct-2-ulosonate transferase | H(+) + (KDO)-lipid IVA + CMP <-> lipid IVA(4-) + CMP-3-deoxy-D-manno-octulosonate | intracellular | 2.4.99.12 | H16_A2883 or MetaCyc_GJUJ_2847_MONOMER | -
MNXR5010_i: ATP:2,3,2',3'-tetrakis(3-hydroxytetradecanoyl)-D-glucosaminyl-beta-D-1,6-glucosaminyl-alpha-phosphate 4-O'-phosphotransferase | H(+) + lipid IVA(4-) + ADP <-> lipid A disaccharide + ATP | intracellular | 2.7.1.130 | H16_A0606 or MetaCyc_GJUJ_605_MONOMER | -
MNXR55674_i: UDP-2,3-bis(3-hydroxytetradecanoyl)glucosamine:2,3-bis-(3-hydroxytetradecanoyl)-alpha-D-glucosaminyl-1-phosphate 2,3-bis(3-hydroxytetradecanoyl)-glucosaminyltransferase | H(+) + lipid A disaccharide + UDP <-> UDP-2,3-bis(3-hydroxytetradecanoyl)-D-glucosamine(2-) + lipid X(2-) | intracellular | 2.4.1.182 | H16_A2042 or MetaCyc_GJUJ_2010_MONOMER | -
MNXR5314_i: UDP-2,3-bis[(3R)-3-hydroxymyristoyl]-alpha-D-glucosamine 2,3-bis[(3R)-3-hydroxymyristoyl]-beta-D-glucosaminyl 1-phosphate phosphohydrolase | 2 H(+) + lipid X(2-) + UMP(2-) <-> UDP-2,3-bis(3-hydroxytetradecanoyl)-D-glucosamine(2-) + H2O | intracellular | 3.6.1.54 | H16_A1217 or MetaCyc_GJUJ_1214_MONOMER | -
MNXR36061_i: (3R)-3-hydroxymyristoyl-[acyl-carrier protein]:UDP-3-O-[(3R)-3-hydroxymyristoyl]-alpha-D-glucosamine N-acetyltransferase | UDP-2,3-bis(3-hydroxytetradecanoyl)-D-glucosamine(2-) + holo-[acyl-carrier protein] <-> (3R)-3-Hydroxytetradecanoyl-[acyl-carrier protein] + UDP-3-O-[(3R)-3-hydroxytetradecanoyl]-D-glucosamine(1-) | intracellular | 2.3.1.191 | H16_A2045 | -
MNXR36064_i: (R)-3-Hydroxytetradecanoly-[acyl-carrier-protein]:UDP-N-acetyl-glucosamine 3-O-(3-hydroxytetradecanoyl)transferase | UDP-3-O-[(3R)-3-hydroxytetradecanoyl]-N-acetyl-alpha-D-glucosamine + holo-[acyl-carrier protein] <-> (3R)-3-Hydroxytetradecanoyl-[acyl-carrier protein] + UDP-N-acetyl-alpha-D-glucosamine(2-) | intracellular | 2.3.1.129 | H16_A2043 | -
MNXR56025_i: UDP-3-O-[(3R)-3-hydroxymyristoyl]-N-acetylglucosamine amidohydrolase | H2O + UDP-3-O-[(3R)-3-hydroxytetradecanoyl]-N-acetyl-alpha-D-glucosamine <-> UDP-3-O-[(3R)-3-hydroxytetradecanoyl]-D-glucosamine(1-) + acetate | intracellular | 3.5.1.108 | H16_A3266 or MetaCyc_GJUJ_3230_MONOMER | -
MNXR55011_i: ADP-D-glycero-D-manno-heptose 6-epimerase | ADP-D-glycero-D-manno-heptose(2-) <-> ADP-L-glycero-beta-D-manno-heptose | intracellular | 5.1.3.20 | H16_A0804 | -
MNXR9056_i: D-glycero-alpha-D-manno-heptose 1,7-bisphosphate 7-phosphohydrolase | H2O + D-glycero-alpha-D-manno-heptose 1,7-bisphosphate <-> D-glycero-alpha-D-manno-heptose 1-phosphate + phosphate | intracellular | 3.1.3.83 | H16_A0520 | -
MNXR19003_i: D-glycero-alpha-D-manno-heptose 7-phosphate aldose-ketose-isomerase | sedoheptulose 7-phosphate(2-) <-> D-glycero-alpha-D-manno-heptose 7-phosphate | intracellular | 5.3.1.28 | H16_A3578 or PHG074 | -

Genes: H16_A0604, MetaCyc_GJUJ_603_MONOMER, H16_A0606, MetaCyc_GJUJ_605_MONOMER, H16_A2042, MetaCyc_GJUJ_2010_MONOMER, H16_A3578, PHG074, H16_A0520, MetaCyc_GJUJ_520_MONOMER, H16_A0228, H16_A0229, H16_B0917, MetaCyc_GJUJ_4624_MONOMER, MetaCyc_GJUJ_228_MONOMER, MetaCyc_GJUJ_229_MONOMER, H16_A2883, MetaCyc_GJUJ_2847_MONOMER, H16_A0804, H16_A1217, MetaCyc_GJUJ_1214_MONOMER, H16_A1186, MetaCyc_GJUJ_1183_MONOMER, H16_A2045, H16_A3266, MetaCyc_GJUJ_3230_MONOMER, H16_A2043